One subsystem of ecModel_batch (Yeast-Species-GEMs, ec_yHMPu5000034710_Kluyveromyces_dobzhanskii_GEM), a genome-scale metabolic model of an organism that the file does not name: 10 reactions and 2 genes.

- ATP [cytoplasm] + H2O [cytoplasm] + lauroyl-CoA [cytoplasm] -> ADP [cytoplasm] + H+ [cytoplasm] + lauroyl-CoA [peroxisome] + phosphate [cytoplasm]. fatty acyl-CoA transport via ABC system (C12:0), encoded by PXA2 and PXA1.
- ATP [cytoplasm] + H2O [cytoplasm] + myristoyl-CoA [cytoplasm] -> ADP [cytoplasm] + H+ [cytoplasm] + myristoyl-CoA [peroxisome] + phosphate [cytoplasm]. fatty acyl-CoA transport via ABC system (C14:0), encoded by PXA2 and PXA1.
- ATP [cytoplasm] + H2O [cytoplasm] + palmitoyl-CoA [cytoplasm] -> ADP [cytoplasm] + H+ [cytoplasm] + palmitoyl-CoA [peroxisome] + phosphate [cytoplasm]. fatty acyl-CoA transport via ABC system (C16:0), encoded by PXA2 and PXA1.
- ATP [cytoplasm] + H2O [cytoplasm] + palmitoleoyl-CoA(4-) [cytoplasm] -> ADP [cytoplasm] + H+ [cytoplasm] + phosphate [cytoplasm] + palmitoleoyl-CoA(4-) [peroxisome]. fatty acyl-CoA transport via ABC system (C16:1), encoded by PXA2 and PXA1.
- ATP [cytoplasm] + H2O [cytoplasm] + stearoyl-CoA [cytoplasm] -> ADP [cytoplasm] + H+ [cytoplasm] + phosphate [cytoplasm] + stearoyl-CoA [peroxisome]. fatty acyl-CoA transport via ABC system (C18:0), encoded by PXA2 and PXA1.
- ATP [cytoplasm] + H2O [cytoplasm] + oleoyl-CoA [cytoplasm] -> ADP [cytoplasm] + H+ [cytoplasm] + oleoyl-CoA [peroxisome] + phosphate [cytoplasm]. fatty acyl-CoA transport via ABC system (C18:1), encoded by PXA2 and PXA1.
- ATP [cytoplasm] + H2O [cytoplasm] + icosanoyl-CoA [cytoplasm] -> ADP [cytoplasm] + H+ [cytoplasm] + phosphate [cytoplasm] + icosanoyl-CoA [peroxisome]. fatty acyl-CoA transport via ABC system (C20:0), encoded by PXA2 and PXA1.
- ATP [cytoplasm] + H2O [cytoplasm] + docosanoyl-CoA [cytoplasm] -> ADP [cytoplasm] + H+ [cytoplasm] + phosphate [cytoplasm] + docosanoyl-CoA [peroxisome]. fatty acyl-CoA transport via ABC system (C22:0), encoded by PXA2 and PXA1.
- ATP [cytoplasm] + H2O [cytoplasm] + tetracosanoyl-CoA [cytoplasm] -> ADP [cytoplasm] + H+ [cytoplasm] + phosphate [cytoplasm] + tetracosanoyl-CoA [peroxisome]. fatty acyl-CoA transport via ABC system (C24:0), encoded by PXA2 and PXA1.
- ATP [cytoplasm] + H2O [cytoplasm] + hexacosanoyl-CoA [cytoplasm] -> ADP [cytoplasm] + H+ [cytoplasm] + hexacosanoyl-CoA [peroxisome] + phosphate [cytoplasm]. fatty acyl-CoA transport via ABC system (C26:0), encoded by PXA2 and PXA1.

Subsystem: ABC transporters